Biosynthesis of nucleotide sugars - Streptomyces albidicamelliae
KEGG pathway sabd01250
Organism: Streptomyces albidicamelliae (Prokaryotes > Bacteria > Actinomycetota > Streptomyces)
Genes are placed on KEGG's reference pathway by orthology. The organism may not use every step.
Only part of this genome's gene assignments is listed here.
Class: Pathway map

UDP-GlcNAc biosynthesis, prokaryotes, Fru-6P => UDP-GlcNAc (module M00909, complete in this genome)
1) D-Fructose 6-phosphate => D-Glucosamine 6-phosphate. L-Glutamine + D-Fructose 6-phosphate <=> L-Glutamate + D-Glucosamine 6-phosphate (R00768, EC 2.6.1.16). Catalysed by glutamine---fructose-6-phosphate transaminase (isomerizing): glmS (N8I86_15335), glmS (N8I86_16820).
2) D-Glucosamine 6-phosphate => alpha-D-Glucosamine 1-phosphate. alpha-D-Glucosamine 1-phosphate <=> D-Glucosamine 6-phosphate (R02060, EC 5.4.2.10). Catalysed by phosphoglucosamine mutase: glmM (N8I86_16830).
3) alpha-D-Glucosamine 1-phosphate => N-Acetyl-alpha-D-glucosamine 1-phosphate. Acetyl-CoA + alpha-D-Glucosamine 1-phosphate <=> CoA + N-Acetyl-alpha-D-glucosamine 1-phosphate (R05332, EC 2.3.1.157). Catalysed by bifunctional UDP-N-acetylglucosamine pyrophosphorylase / glucosamine-1-phosphate N-acetyltransferase: glmU (N8I86_22700).
4) N-Acetyl-alpha-D-glucosamine 1-phosphate => UDP-N-acetyl-alpha-D-glucosamine. UTP + N-Acetyl-alpha-D-glucosamine 1-phosphate <=> Diphosphate + UDP-N-acetyl-alpha-D-glucosamine (R00416, EC 2.7.7.23). Catalysed by bifunctional UDP-N-acetylglucosamine pyrophosphorylase / glucosamine-1-phosphate N-acetyltransferase: glmU.

UDP-Glc biosynthesis, Glc => UDP-Glc (module M00549, complete in this genome)
1) alpha-D-Glucose => alpha-D-Glucose 6-phosphate. Polyphosphate + alpha-D-Glucose <=> Polyphosphate + alpha-D-Glucose 6-phosphate (R02189, EC 2.7.1.63). Catalysed by polyphosphate glucokinase: N8I86_24450.
2) alpha-D-Glucose 6-phosphate => D-Glucose 1-phosphate. D-Glucose 1-phosphate <=> alpha-D-Glucose 6-phosphate (R00959, EC 5.4.2.2). Catalysed by phosphoglucomutase: pgm (N8I86_03705).
3) D-Glucose 1-phosphate => UDP-glucose. UTP + D-Glucose 1-phosphate <=> Diphosphate + UDP-glucose (R00289, EC 2.7.7.9). Catalysed by UTP--glucose-1-phosphate uridylyltransferase: galU (N8I86_07275), galU (N8I86_22380).

UDP-Gal biosynthesis, Gal => UDP-Gal (module M00554, complete in this genome)
1) alpha-D-Galactose => alpha-D-Galactose 1-phosphate. ATP + alpha-D-Galactose <=> ADP + alpha-D-Galactose 1-phosphate (R01092, EC 2.7.1.6). Catalysed by galactokinase: galK (N8I86_22610).
2) alpha-D-Galactose 1-phosphate => UDP-alpha-D-galactose. UDP-glucose + alpha-D-Galactose 1-phosphate <=> D-Glucose 1-phosphate + UDP-alpha-D-galactose (R00955, EC 2.7.7.12). Catalysed by UDPglucose--hexose-1-phosphate uridylyltransferase: galT (N8I86_22600).

dTDP-L-Rha biosynthesis, Glc-1P => dTDP-L-Rha (module M00793, complete in this genome)
1) D-Glucose 1-phosphate => dTDP-glucose. Reaction R02328.
2) dTDP-glucose => dTDP-4-oxo-6-deoxy-D-glucose. Reaction R06513.
3) dTDP-4-oxo-6-deoxy-D-glucose <=> dTDP-4-dehydro-beta-L-rhamnose (R06514, EC 5.1.3.13). Catalysed by dTDP-4-dehydrorhamnose 3,5-epimerase: rfbC (N8I86_33290).
4) dTDP-4-dehydro-beta-L-rhamnose => dTDP-L-rhamnose. dTDP-L-rhamnose + NADP+ <=> dTDP-4-dehydro-beta-L-rhamnose + NADPH + H+ (R02777, EC 1.1.1.133). Catalysed by dTDP-4-dehydrorhamnose reductase: rfbD (N8I86_35660).

Further reactions
* Sedoheptulose 7-phosphate <=> D-glycero-beta-D-manno-Heptose 7-phosphate (R05645, EC 5.3.1.28). Catalysed by D-sedoheptulose 7-phosphate isomerase: N8I86_05165.
* D-Fructose 6-phosphate <=> D-Mannose 6-phosphate. D-Mannose 6-phosphate <=> D-Fructose 6-phosphate (R00772, EC 5.3.1.8). Catalysed by mannose-6-phosphate isomerase: manA (N8I86_16530).
* Sedoheptulose 7-phosphate <=> D-glycero-alpha-D-manno-Heptose 7-phosphate (R09769, EC 5.3.1.28). Catalysed by D-sedoheptulose 7-phosphate isomerase: N8I86_05165.
* UDP-N-acetyl-alpha-D-glucosamine <=> UDP-N-acetyl-D-mannosamine (R00420, EC 5.1.3.14). Catalysed by UDP-N-acetylglucosamine 2-epimerase (non-hydrolysing): wecB (N8I86_35635).
* UDP-glucose <=> UDP-alpha-D-galactose (R00291, EC 5.1.3.2). Catalysed by UDP-glucose 4-epimerase: galE (N8I86_16350).
* D-Glucose 1-phosphate => ADP-glucose. ATP + D-Glucose 1-phosphate <=> Diphosphate + ADP-glucose (R00948, EC 2.7.7.27). Catalysed by glucose-1-phosphate adenylyltransferase: glgC (N8I86_32180).
* alpha-D-Glucose 6-phosphate <=> D-Fructose 6-phosphate (R13199, EC 5.3.1.9). Catalysed by glucose-6-phosphate isomerase: pgi (N8I86_10815), pgi (N8I86_30900).
* D-Fructose => D-Fructose 6-phosphate. ATP + D-Fructose <=> ADP + D-Fructose 6-phosphate (R00760, EC 2.7.1.4). Catalysed by fructokinase: N8I86_10890.

Modules complete in this genome
* UDP-Glc biosynthesis, Glc => UDP-Glc (M00549)
* UDP-Gal biosynthesis, Gal => UDP-Gal (M00554)
* dTDP-L-Rha biosynthesis, Glc-1P => dTDP-L-Rha (M00793)
* UDP-GlcNAc biosynthesis, prokaryotes, Fru-6P => UDP-GlcNAc (M00909)
* UDP-MurNAc biosynthesis, Fru-6P => UDP-MurNAc (M00995)
* GDP-Man biosynthesis, Fru-6P => GDP-Man (M01000)
